Path2Models BMID000000142435: Methane metabolism
Organism: Serratia marcescens FGI94
28 reactions and 49 genes.
The model assigns no subsystems; reactions are grouped by the KEGG pathway of their KEGG reaction, so a group may be only a fragment of its pathway. Arrows are two-way because the pipeline did not curate directions.

reaction | equation | compartment | EC | gene rule | PMID
D-fructose-1,6-bisphosphate D-glyceraldehyde-3-phosphate-lyase (glycerone-phosphate-forming) | D-fructofuranose 1,6-bisphosphate(4-) ⇌ D-glyceraldehyde 3-phosphate + glycerone phosphate | intracellular | 4.1.2.13 | D781_3324 or D781_3667 | -
ATP:glycerone phosphotransferase | H(+) + ADP + glycerone phosphate ⇌ ATP + glycerone | intracellular | 2.7.1.29 | D781_3254 or D781_3255 or D781_4002 or D781_4003 | -
ATP:D-fructose-6-phosphate 1-phosphotransferase | H(+) + D-fructofuranose 1,6-bisphosphate(4-) + ADP ⇌ ATP + beta-D-fructofuranose 6-phosphate(2-) | intracellular | 2.7.1.11 | D781_4474 or D781_0366 or D781_4467 | -
D-Fructose-1,6-bisphosphate 1-phosphohydrolase | H2O + D-fructofuranose 1,6-bisphosphate(4-) ⇌ beta-D-fructofuranose 6-phosphate(2-) + phosphate | intracellular | 3.1.3.11 | D781_0366 or D781_4467 or D781_4474 | -
3-Phosphoserine:2-oxoglutarate aminotransferase | 2-oxoglutarate + O-phospho-L-serine ⇌ 3-phospho-hydroxypyruvate + L-glutamate | intracellular | 2.6.1.52 | D781_1612 | -
3-Phospho-D-glycerate:NAD+ 2-oxidoreductase | H(+) + NADH(2-) + 3-phospho-hydroxypyruvate ⇌ 3-phospho-D-glycerate + NAD(+) | intracellular | 1.1.1.95 | D781_1529 or D781_3661 | -
2-Phospho-D-glycerate 2,3-phosphomutase | 3-phospho-D-glycerate ⇌ 2-phospho-D-glycerate | intracellular | 5.4.2.1, 5.4.2.4 | D781_0091 or D781_0517 or D781_0627 or D781_1218 or D781_4485 | -
2-phospho-D-glycerate hydro-lyase (phosphoenolpyruvate-forming) | H2O + phosphoenolpyruvate ⇌ 2-phospho-D-glycerate | intracellular | 4.2.1.11 | D781_0756 | -
(S)-malate:NAD+ oxidoreductase | H(+) + NADH(2-) + oxaloacetate ⇌ NAD(+) + (S)-malate | intracellular | 1.1.1.299, 1.1.1.37, 1.1.1.38 | D781_0371 | -
D-Glycerate:NAD+ 2-oxidoreductase | H(+) + NADH(2-) + 3-hydroxypyruvate ⇌ D-glycerate + NAD(+) | intracellular | 1.1.1.26, 1.1.1.29, 1.1.1.79, 1.1.1.81 | D781_2547 | -
Formaldehyde:NAD+ oxidoreductase | H2O + formaldehyde + NAD(+) ⇌ 2 H(+) + NADH(2-) + formate | intracellular | 1.2.1.22, 1.2.1.24, 1.2.1.3, 1.2.1.32, 1.2.1.46, 1.5.1.12 | D781_2301 | -
Formate:NAD+ oxidoreductase | formate + NAD(+) ⇌ NADH(2-) + CO(2) | intracellular | 1.2.1.2 | D781_0034 or D781_0036 or D781_0037 or D781_0038 | -
phosphate:oxaloacetate carboxy-lyase (adding phosphate;phosphoenolpyruvate-forming) | H(+) + oxaloacetate + phosphate ⇌ CO(2) + H2O + phosphoenolpyruvate | intracellular | 4.1.1.31 | D781_4448 or D781_1925 or D781_4337 | -
pyruvate:ferredoxin 2-oxidoreductase (CoA-acetylating) | H(+) + CO(2) + reduced ferredoxin + acetyl-CoA(4-) ⇌ CoA + oxidized ferredoxin + pyruvate | intracellular | 1.2.7.-, 1.2.7.1 | D781_0477 or D781_1607 or D781_3746 or D781_3747 or D781_3748 or D781_2145 | -
ATP:pyruvate,water phosphotransferase | H2O + pyruvate + ATP ⇌ 2 H(+) + AMP + phosphoenolpyruvate + phosphate | intracellular | 2.7.9.2 | D781_2021 or D781_2037 or D781_2513 | -
formate:NADP+ oxidoreductase | formate + NADP(+) ⇌ CO(2) + NADPH | intracellular | 1.2.1.2, 1.2.1.43 | D781_0034 or D781_0036 or D781_0037 or D781_0038 | -
S-(hydroxymethyl)glutathione dehydrogenase | H(+) + NADH(2-) + S-formylglutathionate(1-) ⇌ S-(hydroxymethyl)glutathione(1-) + NAD(+) | intracellular | 1.-.-.-, 1.1.1.284 | D781_1465 | -
methanol:NAD+ oxidoreductase | H(+) + NADH(2-) + formaldehyde ⇌ methanol + NAD(+) | intracellular | 1.1.1.244 | D781_2005 or D781_3071 | -
Methanol:oxygen oxidereductase | hydrogen peroxide + formaldehyde ⇌ methanol + dioxygen | intracellular | 1.1.3.13 | D781_2005 or D781_3071 | -
methanol:ferricytochrome-c oxidoreductase | 2 H(+) + 2 ferrocytochrome c + formaldehyde ⇌ methanol + 2 ferricytochrome c | intracellular | 1.1.2.7 | D781_2005 or D781_3071 | -
S-Formylglutathione hydrolase | H2O + S-formylglutathionate(1-) ⇌ H(+) + formate + glutathione | intracellular | 3.1.2.12 | D781_1464 | -
O-phospho-L-serine phosphohydrolase | H2O + O-phospho-L-serine ⇌ L-serine + phosphate | intracellular | 3.1.3.2, 3.1.3.26, 3.1.3.3, 3.1.3.8 | D781_0616 | -
5,10-Methylenetetrahydrofolate:glycine hydroxymethyltransferase | (6R)-5,10-methylenetetrahydrofolate + H2O + glycine ⇌ L-serine + (6S)-5,6,7,8-tetrahydrofolate | intracellular | 2.1.2.1 | D781_3043 or D781_3383 or D781_3653 | -
5,10-methylenetetrahydromethanopterin:glycine hydroxymethyltransferase | H2O + glycine + 5,10-methylenetetrahydromethanopterin(3-) ⇌ L-serine + 5,6,7,8-tetrahydromethanopterin(3-) | intracellular | 2.1.2.-, 2.1.2.1 | D781_3043 or D781_3383 | -
L-Serine:glyoxylate aminotransferase | L-serine + glyoxylate ⇌ glycine + 3-hydroxypyruvate | intracellular | 2.6.1.45 | D781_3043 or D781_3383 | -
acetyl-CoA:phosphate acetyltransferase | CoA + acetyl phosphate(2-) ⇌ acetyl-CoA(4-) + phosphate | intracellular | 2.3.1.8 | D781_0474 or D781_3107 | -
Acetate:CoA ligase (AMP-forming) | diphosphate(3-) + AMP + acetyl-CoA(4-) ⇌ CoA + acetate + ATP | intracellular | 6.2.1.1 | D781_0280 | -
ATP:acetate phosphotransferase | acetyl phosphate(2-) + ADP ⇌ acetate + ATP | intracellular | 2.7.2.1, 2.7.2.15 | D781_3106 | -

Genes: D781_3324, D781_3667, D781_0756, D781_0091, D781_0517, D781_0627, D781_1218, D781_4485, D781_4474, D781_0366, D781_4467, D781_0280, D781_0371, D781_1529, D781_3661, D781_1612, D781_0616, D781_3043, D781_3383, D781_3653, D781_2547, D781_0474, D781_3107, D781_3106, D781_3254, D781_3255, D781_4002, D781_4003, D781_4448, D781_1925, D781_4337, D781_2021, D781_2037, D781_2513, D781_2301, D781_0034, D781_0036, D781_0037, D781_0038, D781_1464, D781_1465, D781_2005, D781_3071, D781_0477, D781_1607, D781_3746, D781_3747, D781_3748, D781_2145